Inositol phosphate metabolism in Gardnerella vaginalis
Subsystem of 2702.332 (emmamglass/Gardnerella_Pangenome), a genome-scale metabolic model of Gardnerella vaginalis. It holds 3 reactions and 1 gene.
The model file names no subsystems; reactions are grouped by the subsystem or pathway that their identifiers have in BiGG, VMH, KEGG or MetaCyc, so a group may be only a fragment of its pathway.
The model names genes by KEGG entries, such as gva:HMPREF0424_0896. These are probably homologs, not this organism's own genes.

reaction | equation | compartment | EC | gene rule | PMID
1D-myo-Inositol 1-phosphate phosphohydrolase | Inositol 1-phosphate + H2O => L-Inositol + Phosphate | cytosol | 3.1.3.25 | gva:HMPREF0424_0896 | -
CDPdiacylglycerol:myo-inositol 3-phosphatidyltransferase | L-Inositol + CDP-diacylglycerol <=> 1-Phosphatidyl-myo-inositol + CMP + H+ | cytosol | 2.7.8.11 | - | -
1D-myo-Inositol 4-phosphate phosphohydrolase | Inositol 4-phosphate + H2O => Phosphate + L-Inositol | cytosol | 3.1.3.25 | gva:HMPREF0424_0896 | -